One subsystem of Listeria monocytogenes EGD-e (ModelSEED/ProjectNotebooks), a genome-scale metabolic model of Listeria monocytogenes EGD: 4 reactions and 4 genes.
The model file names no subsystems; reactions are grouped by the subsystem or pathway that their identifiers have in BiGG, VMH, KEGG or MetaCyc, so a group may be only a fragment of its pathway.

reaction | equation | compartment | EC | gene rule | PMID
membrane alanyl aminopeptidase | Cys-Gly + H2O <=> Glycine + L-Cysteine | cytosol | 3.4.11.1, 3.4.11.2, 3.4.11.23 | peg_1701 or peg_1346 | -
gamma-L-Glutamyl-L-cysteine:glycine ligase (ADP-forming) | Glycine + gamma-Glutamylcysteine + ATP => GSH + ADP + H+ + Phosphate | cytosol | 6.3.2.3 | peg_2759 | -
glutathione:NADP+ oxidoreductase | NADP + 2 GSH <=> Oxidized glutathione + NADPH + H+ | cytosol | 1.6.4.2, 1.8.1.7 | peg_899 | -
L-Glutamate:L-cysteine gamma-ligase (ADP-forming) | L-Cysteine + ATP + L-Glutamate => gamma-Glutamylcysteine + ADP + H+ + Phosphate | cytosol | 6.3.2.2 | peg_2759 | -

Genes: peg_2759, peg_1701, peg_1346, peg_899

Subsystem: Glutathione metabolism